A KEGG organism pathway
Organism: Providencia stuartii ATCC 33672 (Prokaryotes > Bacteria > Enterobacteria > Providencia)
Genes are placed on KEGG's reference pathway by orthology. The organism may not use every step.

[Reaction sequence 1]
1) 5-Phospho-alpha-D-ribose 1-diphosphate + L-Glutamine => 5-Phosphoribosylamine. 5-Phosphoribosylamine + Diphosphate + L-Glutamate <=> L-Glutamine + 5-Phospho-alpha-D-ribose 1-diphosphate + H2O (R01072, EC 2.4.2.14). Catalysed by amidophosphoribosyltransferase: purF (DR96_3669).
2) 5-Phosphoribosylamine => 5'-Phosphoribosylglycinamide. ATP + 5-Phosphoribosylamine + Glycine <=> ADP + Orthophosphate + 5'-Phosphoribosylglycinamide (R04144, EC 6.3.4.13). Catalysed by phosphoribosylamine---glycine ligase: purD (DR96_1479).
3) 5'-Phosphoribosylglycinamide => 5'-Phosphoribosyl-N-formylglycinamide. 10-Formyltetrahydrofolate + 5'-Phosphoribosylglycinamide <=> Tetrahydrofolate + 5'-Phosphoribosyl-N-formylglycinamide (R04325, EC 2.1.2.2). Catalysed by phosphoribosylglycinamide formyltransferase 1: purN (DR96_3413). Alternatively: Formate + ATP + 5'-Phosphoribosylglycinamide <=> ADP + Orthophosphate + 5'-Phosphoribosyl-N-formylglycinamide (R06974, EC 6.3.1.21). Catalysed by phosphoribosylglycinamide formyltransferase 2: purT (DR96_171).
4) 5'-Phosphoribosyl-N-formylglycinamide => 2-(Formamido)-N1-(5'-phosphoribosyl)acetamidine. ATP + 5'-Phosphoribosyl-N-formylglycinamide + L-Glutamine + H2O <=> ADP + Orthophosphate + 2-(Formamido)-N1-(5'-phosphoribosyl)acetamidine + L-Glutamate (R04463, EC 6.3.5.3). Catalysed by phosphoribosylformylglycinamidine synthase: purL (DR96_3788).
5) 2-(Formamido)-N1-(5'-phosphoribosyl)acetamidine => Aminoimidazole ribotide. ATP + 2-(Formamido)-N1-(5'-phosphoribosyl)acetamidine <=> ADP + Orthophosphate + Aminoimidazole ribotide (R04208, EC 6.3.3.1). Catalysed by phosphoribosylformylglycinamidine cyclo-ligase: purM (DR96_3412).
6) Aminoimidazole ribotide => 5-Carboxyamino-1-(5-phospho-D-ribosyl)imidazole. ATP + Aminoimidazole ribotide + HCO3- <=> ADP + Orthophosphate + 5-Carboxyamino-1-(5-phospho-D-ribosyl)imidazole (R07404, EC 6.3.4.18). Catalysed by 5-(carboxyamino)imidazole ribonucleotide synthase: purK (DR96_78).
7) 5-Carboxyamino-1-(5-phospho-D-ribosyl)imidazole <=> 1-(5-Phospho-D-ribosyl)-5-amino-4-imidazolecarboxylate (R07405, EC 5.4.99.18). Catalysed by 5-(carboxyamino)imidazole ribonucleotide mutase: purE (DR96_77).
8) 1-(5-Phospho-D-ribosyl)-5-amino-4-imidazolecarboxylate <=> 1-(5'-Phosphoribosyl)-5-amino-4-(N-succinocarboxamide)-imidazole. ATP + 1-(5-Phospho-D-ribosyl)-5-amino-4-imidazolecarboxylate + L-Aspartate <=> ADP + Orthophosphate + 1-(5'-Phosphoribosyl)-5-amino-4-(N-succinocarboxamide)-imidazole (R04591, EC 6.3.2.6). Catalysed by phosphoribosylaminoimidazole-succinocarboxamide synthase: purC (DR96_3399).
9) 1-(5'-Phosphoribosyl)-5-amino-4-(N-succinocarboxamide)-imidazole <=> 1-(5'-Phosphoribosyl)-5-amino-4-imidazolecarboxamide. 1-(5'-Phosphoribosyl)-5-amino-4-(N-succinocarboxamide)-imidazole <=> Fumarate + 1-(5'-Phosphoribosyl)-5-amino-4-imidazolecarboxamide (R04559, EC 4.3.2.2). Catalysed by adenylosuccinate lyase: DR96_1203, purB (DR96_3459).
10) 1-(5'-Phosphoribosyl)-5-amino-4-imidazolecarboxamide => 1-(5'-Phosphoribosyl)-5-formamido-4-imidazolecarboxamide. 10-Formyltetrahydrofolate + 1-(5'-Phosphoribosyl)-5-amino-4-imidazolecarboxamide <=> Tetrahydrofolate + 1-(5'-Phosphoribosyl)-5-formamido-4-imidazolecarboxamide (R04560, EC 2.1.2.3). Catalysed by phosphoribosylaminoimidazolecarboxamide formyltransferase / IMP cyclohydrolase: purH (DR96_1480).
11) 1-(5'-Phosphoribosyl)-5-formamido-4-imidazolecarboxamide <=> IMP. IMP + H2O <=> 1-(5'-Phosphoribosyl)-5-formamido-4-imidazolecarboxamide (R01127, EC 3.5.4.10). Catalysed by phosphoribosylaminoimidazolecarboxamide formyltransferase / IMP cyclohydrolase: purH.

[Reaction sequence 2]
1) IMP => Xanthosine 5'-phosphate. IMP + NAD+ + H2O <=> Xanthosine 5'-phosphate + NADH + H+ (R01130, EC 1.1.1.205). Catalysed by IMP dehydrogenase: guaB (DR96_3375).
2) Xanthosine 5'-phosphate => GMP. ATP + Xanthosine 5'-phosphate + Ammonia <=> AMP + Diphosphate + GMP (R01230, EC 6.3.5.2). Catalysed by GMP synthase (glutamine-hydrolysing): guaA (DR96_3374). Alternatively: ATP + Xanthosine 5'-phosphate + L-Glutamine + H2O <=> AMP + Diphosphate + GMP + L-Glutamate (R01231, EC 6.3.5.2). Catalysed by GMP synthase (glutamine-hydrolysing): guaA.
3) GMP <=> GDP. ATP + GMP <=> ADP + GDP (R00332, EC 2.7.4.8). Catalysed by guanylate kinase: gmk (DR96_1376).
4) GDP <=> GTP. ATP + GDP <=> ADP + GTP (R00330, EC 2.7.4.6). Catalysed by nucleoside-diphosphate kinase: ndk (DR96_3762).

[Reaction sequence 3]
1) IMP => N6-(1,2-Dicarboxyethyl)-AMP. GTP + IMP + L-Aspartate <=> GDP + Orthophosphate + N6-(1,2-Dicarboxyethyl)-AMP (R01135, EC 6.3.4.4). Catalysed by adenylosuccinate synthase: purA (DR96_790).
2) N6-(1,2-Dicarboxyethyl)-AMP => AMP. N6-(1,2-Dicarboxyethyl)-AMP <=> Fumarate + AMP (R01083, EC 4.3.2.2). Catalysed by adenylosuccinate lyase: DR96_1203, purB.
3) AMP <=> ADP. ATP + AMP <=> 2 ADP (R00127, EC 2.7.4.3). Catalysed by adenylate kinase: adk (DR96_101).
4) ADP <=> ATP. ATP + NDP <=> ADP + Nucleoside triphosphate (R00331, EC 2.7.4.6). Catalysed by nucleoside-diphosphate kinase: ndk.

[Reaction sequence 4]
1) ADP => dADP. dADP + Thioredoxin disulfide + H2O <=> Thioredoxin + ADP (R02017, EC 1.17.4.1). Catalysed by ribonucleoside-diphosphate reductase alpha chain: DR96_2120, DR96_3613; ribonucleoside-diphosphate reductase beta chain: nrdF2 (DR96_2119), nrdB (DR96_3614).
2) dADP <=> dATP. ATP + dADP <=> ADP + dATP (R01137, EC 2.7.4.6). Catalysed by nucleoside-diphosphate kinase: ndk.
3) New starting compound: GDP => dGDP. dGDP + Thioredoxin disulfide + H2O <=> GDP + Thioredoxin (R02019, EC 1.17.4.1). Catalysed by ribonucleoside-diphosphate reductase alpha chain: DR96_2120, DR96_3613; ribonucleoside-diphosphate reductase beta chain: nrdF2, nrdB.
4) dGDP <=> dGTP. ATP + dGDP <=> ADP + dGTP (R01857, EC 2.7.4.6). Catalysed by nucleoside-diphosphate kinase: ndk.
5) New starting compound: CDP => dCDP. dCDP + Thioredoxin disulfide + H2O <=> Thioredoxin + CDP (R02024, EC 1.17.4.1). Catalysed by ribonucleoside-diphosphate reductase alpha chain: DR96_2120, DR96_3613; ribonucleoside-diphosphate reductase beta chain: nrdF2, nrdB.
6) dCDP => dCTP. ATP + dCDP <=> ADP + dCTP (R02326, EC 2.7.4.6). Catalysed by nucleoside-diphosphate kinase: ndk.
7) New starting compound: UDP => dUDP. dUDP + Thioredoxin disulfide + H2O <=> Thioredoxin + UDP (R02018, EC 1.17.4.1). Catalysed by ribonucleoside-diphosphate reductase alpha chain: DR96_2120, DR96_3613; ribonucleoside-diphosphate reductase beta chain: nrdF2, nrdB.
8) dUDP => dUTP. ATP + dUDP <=> ADP + dUTP (R02331, EC 2.7.4.6). Catalysed by nucleoside-diphosphate kinase: ndk.

[Reaction sequence 5 (genes listed for only part of it)]
1) AMP => IMP. Reaction R00181. No gene is listed for this step.
2) IMP => Inosine. IMP + H2O <=> Inosine + Orthophosphate (R01126, EC 3.1.3.5). Catalysed by 5'/3'-nucleotidase: surE (DR96_228); 5'-nucleotidase / UDP-sugar diphosphatase: ushA (DR96_94).
3) From the substrate of step 1: AMP => Adenosine. AMP + H2O <=> Adenosine + Orthophosphate (R00183, EC 3.1.3.5). Catalysed by 5'/3'-nucleotidase: surE; 5'-nucleotidase / UDP-sugar diphosphatase: ushA.
4) Adenosine => Inosine. Adenosine + H2O <=> Inosine + Ammonia (R01560, EC 3.5.4.4). Catalysed by adenosine deaminase: add (DR96_3215); purine-nucleoside/S-methyl-5'-thioadenosine phosphorylase / adenosine deaminase: DR96_2095.
5) Inosine <=> Hypoxanthine. Inosine + Orthophosphate <=> Hypoxanthine + alpha-D-Ribose 1-phosphate (R01863, EC 2.4.2.1). Catalysed by purine-nucleoside phosphorylase: DR96_1064; purine-nucleoside phosphorylase: deoD (DR96_1776); purine-nucleoside/S-methyl-5'-thioadenosine phosphorylase / adenosine deaminase: DR96_2095.
6) Hypoxanthine => Xanthine. Reaction R01768 or R01769. No gene is listed for this step.
7) Xanthine => Urate. Reaction R02103 or R02107. No gene is listed for this step.

[Reaction sequence 6 (genes listed for only part of it)]
1) GMP => Guanosine. GMP + H2O <=> Guanosine + Orthophosphate (R01227, EC 3.1.3.5). Catalysed by 5'/3'-nucleotidase: surE; 5'-nucleotidase / UDP-sugar diphosphatase: ushA.
2) Guanosine <=> Guanine. Guanosine + Orthophosphate <=> Guanine + alpha-D-Ribose 1-phosphate (R02147, EC 2.4.2.1). Catalysed by purine-nucleoside phosphorylase: DR96_1064; purine-nucleoside phosphorylase: deoD; purine-nucleoside/S-methyl-5'-thioadenosine phosphorylase / adenosine deaminase: DR96_2095.
3) Guanine => Xanthine. Guanine + H2O <=> Xanthine + Ammonia (R01676, EC 3.5.4.3). Catalysed by guanine deaminase: DR96_1955.
4) Xanthine => Urate. Reaction R02103 or R02107. No gene is listed for this step.

[Further reactions]
- Urate => 5-Hydroxyisourate. Urate + NADH + H+ + Oxygen <=> 5-Hydroxyisourate + NAD+ + H2O (R09514, EC 1.14.13.113). Catalysed by FAD-dependent urate hydroxylase: DR96_3720.
- D-Ribose 5-phosphate => 5-Phospho-alpha-D-ribose 1-diphosphate. ATP + D-Ribose 5-phosphate <=> AMP + 5-Phospho-alpha-D-ribose 1-diphosphate (R01049, EC 2.7.6.1). Catalysed by ribose-phosphate pyrophosphokinase: prs (DR96_2910).
- 1-(5'-Phosphoribosyl)-5-amino-4-imidazolecarboxamide <=> 5-Amino-4-imidazolecarboxyamide. 1-(5'-Phosphoribosyl)-5-amino-4-imidazolecarboxamide + Diphosphate <=> 5-Amino-4-imidazolecarboxyamide + 5-Phospho-alpha-D-ribose 1-diphosphate (R04378, EC 2.4.2.7). Catalysed by adenine phosphoribosyltransferase: apt (DR96_106).
- AMP => Adenine. AMP + H2O <=> Adenine + D-Ribose 5-phosphate (R00182, EC 3.2.2.4). Catalysed by AMP nucleosidase: amn (DR96_3042); pyrimidine/purine-5'-nucleotide nucleosidase: DR96_303.
- Adenine => Hypoxanthine. Adenine + H2O <=> Hypoxanthine + Ammonia (R01244, EC 3.5.4.2). Catalysed by adenine deaminase: ade2 (DR96_195).
- Hypoxanthine => IMP. IMP + Diphosphate <=> Hypoxanthine + 5-Phospho-alpha-D-ribose 1-diphosphate (R01132, EC 2.4.2.8). Catalysed by hypoxanthine phosphoribosyltransferase: hpt (DR96_154).
- Adenine <=> Deoxyadenosine. Deoxyadenosine + Orthophosphate <=> Adenine + 2-Deoxy-D-ribose 1-phosphate (R02557, EC 2.4.2.1). Catalysed by purine-nucleoside phosphorylase: DR96_1064; purine-nucleoside phosphorylase: deoD.
- dAMP <=> dADP. ATP + dAMP <=> ADP + dADP (R01547, EC 2.7.4.3). Catalysed by adenylate kinase: adk.
- dAMP <=> Deoxyadenosine. dAMP + H2O <=> Deoxyadenosine + Orthophosphate (R02088, EC 3.1.3.5, 3.1.3.89). Catalysed by 5'/3'-nucleotidase: surE; 5'-deoxynucleotidase: yfbR (DR96_3646); 5'-nucleotidase / UDP-sugar diphosphatase: ushA.
- Deoxyadenosine => Deoxyinosine. Deoxyadenosine + H2O <=> Deoxyinosine + Ammonia (R02556, EC 3.5.4.4). Catalysed by adenosine deaminase: add.
- Deoxyinosine <=> Hypoxanthine. Deoxyinosine + Orthophosphate <=> Hypoxanthine + 2-Deoxy-D-ribose 1-phosphate (R02748, EC 2.4.2.1). Catalysed by purine-nucleoside phosphorylase: DR96_1064; purine-nucleoside phosphorylase: deoD.
- AMP <=> Adenine. AMP + Diphosphate <=> Adenine + 5-Phospho-alpha-D-ribose 1-diphosphate (R00190, EC 2.4.2.7). Catalysed by adenine phosphoribosyltransferase: apt.
- Inosine <=> IMP. ATP + Inosine <=> ADP + IMP (R01131, EC 2.7.1.73). Catalysed by inosine kinase: gsk (DR96_98).
- Inosine => Hypoxanthine. Inosine + H2O <=> Hypoxanthine + D-Ribose (R01770, EC 3.2.2.2). Catalysed by inosine/uridine nucleosidase: iunh (DR96_1583), iunh (DR96_1657).
- Adenosine <=> Adenine. Adenosine + Orthophosphate <=> Adenine + alpha-D-Ribose 1-phosphate (R01561, EC 2.4.2.1). Catalysed by purine-nucleoside phosphorylase: DR96_1064; purine-nucleoside phosphorylase: deoD; purine-nucleoside/S-methyl-5'-thioadenosine phosphorylase / adenosine deaminase: DR96_2095.
- Xanthine => Xanthosine 5'-phosphate. Xanthosine 5'-phosphate + Diphosphate <=> Xanthine + 5-Phospho-alpha-D-ribose 1-diphosphate (R02142, EC 2.4.2.22, 2.4.2.8). Catalysed by hypoxanthine phosphoribosyltransferase: hpt; xanthine phosphoribosyltransferase: gpt (DR96_2062).
- Xanthosine 5'-phosphate => Xanthosine. Xanthosine 5'-phosphate + H2O <=> Xanthosine + Orthophosphate (R02719, EC 3.1.3.5). Catalysed by 5'/3'-nucleotidase: surE; 5'-nucleotidase / UDP-sugar diphosphatase: ushA.
- Xanthosine <=> Xanthine. Xanthosine + Orthophosphate <=> Xanthine + alpha-D-Ribose 1-phosphate (R02297, EC 2.4.2.1). Catalysed by purine-nucleoside phosphorylase: DR96_1064; purine-nucleoside phosphorylase: deoD.
- Carbamoyl phosphate => HCO3- + Ammonia. ATP + Ammonia + HCO3- <=> ADP + Carbamoyl phosphate + H2O (R00150, EC 2.7.2.2). Catalysed by carbamate kinase: DR96_1245.
- P1,P4-Bis(5'-adenosyl)tetraphosphate => ADP. P1,P4-Bis(5'-adenosyl)tetraphosphate + H2O <=> 2 ADP (R00125, EC 3.6.1.41). Catalysed by bis(5'-nucleosyl)-tetraphosphatase (symmetrical): apaH (DR96_342).
- ATP => AMP. ATP + H2O <=> AMP + Diphosphate (R00087, EC 3.6.1.9). Catalysed by nucleoside triphosphate diphosphatase: mazG (DR96_120).
- ATP => 3',5'-Cyclic AMP. ATP <=> 3',5'-Cyclic AMP + Diphosphate (R00089, EC 4.6.1.1). Catalysed by adenylate cyclase, class 1: DR96_830; adenylate cyclase, class 2: DR96_3472.
- 3',5'-Cyclic AMP => AMP. 3',5'-Cyclic AMP + H2O <=> AMP (R00191, EC 3.1.4.53). Catalysed by 3',5'-cyclic-AMP phosphodiesterase: DR96_386.
- ATP => dATP. ATP + Formate <=> dATP + CO2 + H2O (R11634, EC 1.1.98.6). Catalysed by ribonucleoside-triphosphate reductase (formate): nrdD (DR96_714).
- GMP <=> Guanosine. ATP + Guanosine <=> ADP + GMP (R01228, EC 2.7.1.73). Catalysed by inosine kinase: gsk.
- Guanine => GMP. GMP + Diphosphate <=> Guanine + 5-Phospho-alpha-D-ribose 1-diphosphate (R01229, EC 2.4.2.22, 2.4.2.8). Catalysed by hypoxanthine phosphoribosyltransferase: hpt; xanthine phosphoribosyltransferase: gpt.
- dGTP => dGMP. dGTP + H2O <=> dGMP + Diphosphate (R01855, EC 3.6.1.-). Catalysed by XTP/dITP diphosphohydrolase: rdgB (DR96_2030).
- dGMP <=> Deoxyguanosine. dGMP + H2O <=> Deoxyguanosine + Orthophosphate (R01968, EC 3.1.3.5, 3.1.3.89). Catalysed by 5'/3'-nucleotidase: surE; 5'-deoxynucleotidase: yfbR; 5'-nucleotidase / UDP-sugar diphosphatase: ushA.
- dGMP <=> dGDP. ATP + dGMP <=> ADP + dGDP (R02090, EC 2.7.4.8). Catalysed by guanylate kinase: gmk.
- N6-Succino-2-amino-2'-deoxyadenylate => dZMP. N6-Succino-2-amino-2'-deoxyadenylate <=> dZMP + Fumarate (R12851, EC 4.3.2.2). Catalysed by adenylosuccinate lyase: DR96_1203, purB.
- dZMP => dZDP. dZMP + ATP <=> dZDP + ADP (R12852, EC 2.7.4.8). Catalysed by guanylate kinase: gmk.
- dZDP => dZTP. dZDP + ATP <=> dZTP + ADP (R12853, EC 2.7.4.6). Catalysed by nucleoside-diphosphate kinase: ndk.
- Deoxyguanosine <=> Guanine. Deoxyguanosine + Orthophosphate <=> Guanine + 2-Deoxy-D-ribose 1-phosphate (R01969, EC 2.4.2.1). Catalysed by purine-nucleoside phosphorylase: DR96_1064; purine-nucleoside phosphorylase: deoD.
- dGTP => Deoxyguanosine. dGTP + H2O <=> Deoxyguanosine + Triphosphate (R01856, EC 3.1.5.1). Catalysed by dGTPase: dgt (DR96_123).
- GTP => GMP. GTP + H2O <=> GMP + Diphosphate (R00426, EC 3.6.1.9). Catalysed by nucleoside triphosphate diphosphatase: mazG.
- GTP => Guanosine 3'-diphosphate 5'-triphosphate. ATP + GTP <=> AMP + Guanosine 3'-diphosphate 5'-triphosphate (R00429, EC 2.7.6.5). Catalysed by GTP pyrophosphokinase: relA (DR96_121); GTP diphosphokinase / guanosine-3',5'-bis(diphosphate) 3'-diphosphatase: spoT (DR96_1374).
- Guanosine 3'-diphosphate 5'-triphosphate <=> Guanosine 3',5'-bis(diphosphate). Guanosine 3'-diphosphate 5'-triphosphate + H2O <=> Guanosine 3',5'-bis(diphosphate) + Orthophosphate (R03409, EC 3.6.1.11, 3.6.1.40). Catalysed by exopolyphosphatase / guanosine-5'-triphosphate,3'-diphosphate pyrophosphatase: ppx (DR96_3416), DR96_856.
- Guanosine 3',5'-bis(diphosphate) <=> GDP. Guanosine 3',5'-bis(diphosphate) + H2O <=> GDP + Diphosphate (R00336, EC 3.1.7.2). Catalysed by GTP diphosphokinase / guanosine-3',5'-bis(diphosphate) 3'-diphosphatase: spoT.
- GTP => 3',5'-Cyclic GMP. GTP <=> 3',5'-Cyclic GMP + Diphosphate (R00434, EC 4.6.1.1). Catalysed by adenylate cyclase, class 1: DR96_830; adenylate cyclase, class 2: DR96_3472.
- GTP => dGTP. GTP + Formate <=> dGTP + CO2 + H2O (R11633, EC 1.1.98.6). Catalysed by ribonucleoside-triphosphate reductase (formate): nrdD.
- ITP => IDP. ITP + H2O <=> IDP + Orthophosphate (R00719, EC 3.6.1.73). Catalysed by inosine/xanthosine triphosphatase: DR96_1792.
- IDP <=> ITP. ATP + IDP <=> ADP + ITP (R00722, EC 2.7.4.6). Catalysed by nucleoside-diphosphate kinase: ndk.
- ITP => IMP. ITP + H2O <=> IMP + Diphosphate (R00720, EC 3.6.1.66). Catalysed by XTP/dITP diphosphohydrolase: rdgB; nucleoside triphosphate diphosphatase: mazG.
- ADP-ribose => D-Ribose 5-phosphate. ADP-ribose + H2O <=> AMP + D-Ribose 5-phosphate (R01054, EC 3.6.1.13, 3.6.1.-). Catalysed by ADP-ribose diphosphatase: nudF (DR96_387); ADP compounds hydrolase: nudE (DR96_1188).
- alpha-D-Ribose 1-phosphate <=> D-Ribose 5-phosphate (R01057, EC 5.4.2.2, 5.4.2.7). Catalysed by phosphoglucomutase: pgm (DR96_2392); phosphopentomutase: deoB (DR96_1775).
- XTP => Xanthosine 5'-phosphate. XTP + H2O <=> Xanthosine 5'-phosphate + Diphosphate (R02720, EC 3.6.1.66). Catalysed by XTP/dITP diphosphohydrolase: rdgB.
- dIDP <=> dITP. ATP + dIDP <=> ADP + dITP (R03530, EC 2.7.4.6). Catalysed by nucleoside-diphosphate kinase: ndk.
- dITP => 2'-Deoxyinosine 5'-phosphate. dITP + H2O <=> 2'-Deoxyinosine 5'-phosphate + Diphosphate (R03531, EC 3.6.1.66). Catalysed by XTP/dITP diphosphohydrolase: rdgB.
- 2',3'-Cyclic AMP => 3'-AMP. 2',3'-Cyclic AMP + H2O <=> 3'-AMP (R03537, EC 3.1.4.16). Catalysed by 2',3'-cyclic-nucleotide 2'-phosphodiesterase / 3'-nucleotidase: cpdB (DR96_1854), DR96_696.
- 3'-AMP => Adenosine. 3'-AMP + H2O <=> Adenosine + Orthophosphate (R01562, EC 3.1.3.6). Catalysed by 2',3'-cyclic-nucleotide 2'-phosphodiesterase / 3'-nucleotidase: cpdB, DR96_696; 5'/3'-nucleotidase: surE.
- 2',3'-Cyclic GMP => Guanosine 3'-phosphate. 2',3'-Cyclic GMP + H2O <=> Guanosine 3'-phosphate (R05135, EC 3.1.4.16). Catalysed by 2',3'-cyclic-nucleotide 2'-phosphodiesterase / 3'-nucleotidase: cpdB, DR96_696.
- Guanosine 3'-phosphate => Guanosine. Guanosine 3'-phosphate + H2O <=> Guanosine + Orthophosphate (R02148, EC 3.1.3.6). Catalysed by 2',3'-cyclic-nucleotide 2'-phosphodiesterase / 3'-nucleotidase: cpdB, DR96_696; 5'/3'-nucleotidase: surE.
- Sulfate => Adenylyl sulfate. ATP + Sulfate <=> Diphosphate + Adenylyl sulfate (R00529, EC 2.7.7.4). Catalysed by sulfate adenylyltransferase subunit 1: cysN (DR96_234); sulfate adenylyltransferase subunit 2: cysD (DR96_235).
- Adenylyl sulfate => 3'-Phosphoadenylyl sulfate. ATP + Adenylyl sulfate <=> ADP + 3'-Phosphoadenylyl sulfate (R00509, EC 2.7.1.25). Catalysed by adenylylsulfate kinase: cysC (DR96_233).

Name of this pathway: Purine metabolism - Providencia stuartii ATCC 33672
KEGG pathway psx00230
Class: Metabolism > Nucleotide metabolism

[Modules complete in this genome]
- De novo purine biosynthesis, PRPP + glutamine => IMP (M00048)
- Adenine ribonucleotide biosynthesis, IMP => ADP,ATP (M00049)
- Guanine ribonucleotide biosynthesis, IMP => GDP,GTP (M00050)
- Deoxyribonucleotide biosynthesis, ADP/GDP/CDP/UDP => dATP/dGTP/dCTP/dUTP (M00053)
- PRPP biosynthesis, ribose-5P => PRPP (M00005)
